A KEGG organism pathway
Organism: Chlamydia trachomatis G/11074 (Prokaryotes > Bacteria > Chlamydiota > Chlamydia)
Derived from the reference map by orthology, which does not show that the pathway is active here.

Reaction sequence 1
Step 1: D-Fructose 6-phosphate => D-Glucosamine 6-phosphate. L-Glutamine + D-Fructose 6-phosphate <=> L-Glutamate + D-Glucosamine 6-phosphate (R00768, EC 2.6.1.16). Catalysed by glutamine---fructose-6-phosphate transaminase (isomerizing): G11074_04330.
Step 2: D-Glucosamine 6-phosphate => alpha-D-Glucosamine 1-phosphate. alpha-D-Glucosamine 1-phosphate <=> D-Glucosamine 6-phosphate (R02060, EC 5.4.2.10). Catalysed by phosphoglucosamine mutase: glmM (G11074_04325).
Step 3: alpha-D-Glucosamine 1-phosphate => N-Acetyl-alpha-D-glucosamine 1-phosphate. Acetyl-CoA + alpha-D-Glucosamine 1-phosphate <=> CoA + N-Acetyl-alpha-D-glucosamine 1-phosphate (R05332, EC 2.3.1.157). Catalysed by glucosamine-1-phosphate N-acetyltransferase: G11074_03305.
Step 4: N-Acetyl-alpha-D-glucosamine 1-phosphate => UDP-N-acetyl-alpha-D-glucosamine. UTP + N-Acetyl-alpha-D-glucosamine 1-phosphate <=> Diphosphate + UDP-N-acetyl-alpha-D-glucosamine (R00416, EC 2.7.7.23). Catalysed by UDP-N-acetylglucosamine/UDP-N-acetylgalactosamine diphosphorylase: G11074_03780.

Reaction sequence 2
Step 1: D-Fructose 6-phosphate => D-Glucosamine 6-phosphate. Reaction R00768 (G11074_04330), as in step 1 of reaction sequence 1.
Step 2: D-Glucosamine 6-phosphate => alpha-D-Glucosamine 1-phosphate. Reaction R02060 (glmM), as in step 2 of reaction sequence 1.
Step 3: alpha-D-Glucosamine 1-phosphate => N-Acetyl-alpha-D-glucosamine 1-phosphate. Reaction R05332 (G11074_03305), as in step 3 of reaction sequence 1.
Step 4: N-Acetyl-alpha-D-glucosamine 1-phosphate => UDP-N-acetyl-alpha-D-glucosamine. Reaction R00416 (G11074_03780), as in step 4 of reaction sequence 1.
Step 5: UDP-N-acetyl-alpha-D-glucosamine => UDP-N-acetyl-3-(1-carboxyvinyl)-D-glucosamine. Phosphoenolpyruvate + UDP-N-acetyl-alpha-D-glucosamine <=> UDP-N-acetyl-3-(1-carboxyvinyl)-D-glucosamine + Orthophosphate (R00660, EC 2.5.1.7). Catalysed by UDP-N-acetylglucosamine 1-carboxyvinyltransferase: G11074_02380.
Step 6: UDP-N-acetyl-3-(1-carboxyvinyl)-D-glucosamine => UDP-N-acetylmuramate. UDP-N-acetylmuramate + NAD+ <=> UDP-N-acetyl-3-(1-carboxyvinyl)-D-glucosamine + NADH + H+ (R03191, EC 1.3.1.98). Catalysed by UDP-N-acetylmuramate dehydrogenase: murB (G11074_04410). Alternatively: UDP-N-acetylmuramate + NADP+ <=> UDP-N-acetyl-3-(1-carboxyvinyl)-D-glucosamine + NADPH + H+ (R03192, EC 1.3.1.98). Catalysed by UDP-N-acetylmuramate dehydrogenase: murB.

Reaction sequence 3 (genes listed for only part of it)
Step 1: D-Ribulose 5-phosphate => D-Arabinose 5-phosphate. D-Arabinose 5-phosphate <=> D-Ribulose 5-phosphate (R01530, EC 5.3.1.13). Catalysed by arabinose-5-phosphate isomerase: G11074_02060.
Step 2: D-Arabinose 5-phosphate => 3-Deoxy-D-manno-octulosonate 8-phosphate. 3-Deoxy-D-manno-octulosonate 8-phosphate + Orthophosphate <=> Phosphoenolpyruvate + D-Arabinose 5-phosphate + H2O (R03254, EC 2.5.1.55). Catalysed by 2-dehydro-3-deoxyphosphooctonate aldolase (KDO 8-P synthase): G11074_03450.
Step 3: 3-Deoxy-D-manno-octulosonate 8-phosphate => 3-Deoxy-D-manno-octulosonate. Reaction R03350. No gene is listed for this step.
Step 4: 3-Deoxy-D-manno-octulosonate => CMP-3-deoxy-D-manno-octulosonate. CTP + 3-Deoxy-D-manno-octulosonate <=> Diphosphate + CMP-3-deoxy-D-manno-octulosonate (R03351, EC 2.7.7.38). Catalysed by 3-deoxy-manno-octulosonate cytidylyltransferase (CMP-KDO synthetase): G11074_00940.

Further reactions
- D-Mannose 6-phosphate <=> D-Mannose 1-phosphate (R01818, EC 5.4.2.8). Catalysed by phosphomannomutase: G11074_01515.
- N-Acetyl-alpha-D-galactosamine 1-phosphate => UDP-N-acetyl-D-galactosamine. UTP + N-Acetyl-alpha-D-galactosamine 1-phosphate <=> Diphosphate + UDP-N-acetyl-D-galactosamine (R10183, EC 2.7.7.83). Catalysed by UDP-N-acetylglucosamine/UDP-N-acetylgalactosamine diphosphorylase: G11074_03780.
- D-Glucose 1-phosphate => ADP-glucose. ATP + D-Glucose 1-phosphate <=> Diphosphate + ADP-glucose (R00948, EC 2.7.7.27). Catalysed by glucose-1-phosphate adenylyltransferase: G11074_02570.
- alpha-D-Glucose 6-phosphate <=> D-Fructose 6-phosphate (R13199, EC 5.3.1.9). Catalysed by glucose-6-phosphate isomerase: pgi (G11074_01950).

The pathway described above: Biosynthesis of nucleotide sugars - Chlamydia trachomatis G/11074
KEGG pathway ctn01250
Class: Pathway map

Modules complete in this genome
- UDP-GlcNAc biosynthesis, prokaryotes, Fru-6P => UDP-GlcNAc (M00909)
